Chloroalkane and chloroalkene degradation in Gardnerella vaginalis
Subsystem of 2702.519 (emmamglass/bacterialvaginosis_interactions), a genome-scale metabolic model of Gardnerella vaginalis. It holds 3 reactions and 4 genes.
The model file names no subsystems; reactions are grouped by the subsystem or pathway that their identifiers have in BiGG, VMH, KEGG or MetaCyc, so a group may be only a fragment of its pathway.
Gene identifiers with a prefix, such as mmob:F6R98_04795, appear to be sequence matches in KEGG and can belong to other species.

- Ethyne + H2O + ATP + H+ + Reducedferredoxin <=> Ethylene + ADP + Phosphate + Oxidizedferredoxin in the cytosol. Reduced Ferredoxin:Acetylene Oxidoreductase (Atp-Hydrolysing) (EC 1.18.6.1), encoded by mmob:F6R98_04795 or cyp:PCC8801_1785.
- cis-3-Chloro-2-propene-1-ol + NAD <=> cis-3-Chloroallyl aldehyde + NADH + H+ in the cytosol. cis-3-Chloro-2-propene-1-ol:NAD+ oxidoreductase (EC 1.1.1.1), encoded by gvg:HMPREF0421_20841 or gvh:HMPREF9231_0240.
- H+ + 3-Oxopropanoate <=> CO2 + Acetaldehyde in the cytosol. rxn04782 (EC 4.1.1.-), no gene assigned.